Cardiolipin Biosynthesis CL(i-13:0/20:0/21:0/23:0) (SMP0711830)

Organism: Rattus norvegicus
Category: Metabolite Pathway / Metabolic
Propagated by homology from SMP0246191

Description:
Cardiolipin (CL) is an important component of the inner mitochondrial membrane where it constitutes about 20% of the total lipid composition. It is essential for the optimal function of numerous enzymes that are involved in mitochondrial energy metabolism (Wikipedia). Cardiolipin biosynthesis occurs mainly in the mitochondria, but there also exists an alternative synthesis route for CDP-diacylglycerol that takes place in the endoplasmic reticulum. This second route may supplement this pathway. All membrane-localized enzymes are coloured dark green in the image. First, dihydroxyacetone phosphate (or glycerone phosphate) from glycolysis is used by the cytosolic enzyme glycerol-3-phosphate dehydrogenase [NAD(+)] to synthesize sn-glycerol 3-phosphate. Second, the mitochondrial outer membrane enzyme glycerol-3-phosphate acyltransferase esterifies an acyl-group to the sn-1 position of sn-glycerol 3-phosphate to form 1-acyl-sn-glycerol 3-phosphate (lysophosphatidic acid or LPA). Third, the enzyme 1-acyl-sn-glycerol-3-phosphate acyltransferase converts LPA into phosphatidic acid (PA or 1,2-diacyl-sn-glycerol 3-phosphate) by esterifying an acyl-group to the sn-2 position of the glycerol backbone. PA is then transferred to the inner mitochondrial membrane to continue cardiolipin synthesis. Fourth, magnesium-dependent phosphatidate cytidylyltransferase catalyzes the conversion of PA into CDP-diacylglycerol. Fifth, CDP-diacylglycerol--glycerol-3-phosphate 3-phosphatidyltransferase synthesizes phosphatidylglycerophosphate (PGP). Sixth, phosphatidylglycerophosphatase and protein-tyrosine phosphatase dephosphorylates PGP to form phosphatidylglycerol (PG). Last, cardiolipin synthase catalyzes the synthesis of cardiolipin by transferring a phosphatidyl group from a second CDP-diacylglycerol to PG. It requires a divalent metal cation cofactor.

References:
PMID 15057822, PMID 22673903, PMID 15489334, PMID 15632090